Organism: Homo sapiens
Category: Drug Action

Pathway: Bazedoxifene Drug Metabolism Action Pathway (SMP0144038, PW145706)